Pentose phosphate pathway in Rickettsia rickettsii str. Brazil
Subsystem of Path2Models BMID000000140904, a genome-scale metabolic model of Rickettsia rickettsii str. Brazil. It holds 2 reactions and 2 genes.
The model assigns no subsystems; reactions are grouped by the KEGG pathway of their KEGG reaction, so a group may be only a fragment of its pathway. Arrows are two-way because the pipeline did not curate directions.

1. ATP:D-ribose-5-phosphate diphosphotransferase (MNXR55861_i), EC 2.7.6.1
   H(+) + AMP + 5-phosphoribosyl diphosphate ⇌ ATP + D-ribose 5-phosphate  (intracellular)
   Genes: RPN_06175

2. D-ribose-5-phosphate aldose-ketose-isomerase (MNXR55894_i), EC 5.3.1.20, 5.3.1.6
   D-ribulose 5-phosphate(2-) ⇌ D-ribose 5-phosphate  (intracellular)
   Genes: RPN_04635